N-glycan biosynthesis in Saccharomyces cerevisiae S288C
Subsystem of Model Exported from COBRA Toolbox (hongzhonglu/yeast_GEM_multi_omics_analysis), a genome-scale metabolic model of Saccharomyces cerevisiae S288C. It holds 11 reactions and 21 genes.

- beta-D-mannosyldiacetylchitobiosyldiphosphodolichol + GDP-alpha-D-mannose + H+ → alpha-D-mannosyl-beta-D-mannosyldiacetylchitobiosyldiphosphodolichol + GDP in the cytoplasm. alpha 1,2-mannosyltransferase, encoded by KTR4 [YBR199W] or KTR3 [YBR205W] or KRE2 [YDR483W] or YUR1 [YJL139C] or KTR2 [YKR061W] or KTR5 [YNL029C] or KTR1 [YOR099W] or KTR6 [YPL053C]. model.S(604,171) curated (PR #222)
- dolichyl phosphate + GDP-alpha-D-mannose → dolichyl D-mannosyl phosphate + GDP + H+ in the cytoplasm. dolichyl-phosphate D-mannosyltransferase, encoded by DPM1 [YPR183W]. model.S(601,318) curated (PR #222)
- dolichyl D-mannosyl phosphate → dolichyl phosphate + mannan in the cytoplasm. dolichyl-phosphate-mannose--protein mannosyltransferase, encoded by (PMT2 [YAL023C] and PMT1 [YDL095W]) or PMT5 [YDL093W] or PMT4 [YJR143C] or PMT3 [YOR321W]. model.S(602,319) curated (PR #222)
- dolichyl phosphate + UDP-N-acetyl-alpha-D-glucosamine ⇌ N-Acetyl-D-glucosaminyldiphosphodolichol + UMP in the cytoplasm. UDP-N-acetyl-D-glucosamine:dolichyl-phosphate N-acetyl-D-glucosamine phosphotransferase, encoded by ALG7 [YBR243C]. added after new annotation (PR #142)
- dolichyl D-mannosyl phosphate + G10596 ⇌ dolichyl phosphate + G10597 in the cytoplasm. Dol-P-Man:Man(7)GlcNAc(2)-PP-Dol alpha-1,6-mannosyltransferase (EC 2.4.1.260) (Asparagine-linked glycosylation protein 12) (Dolichyl-P-Man:Man(7)GlcNAc(2)-PP-dolichyl-alpha-1,6-mannosyltransferase) (Extracellular mutant protein 39) (Mannosyltransferase ALG12), encoded by ALG12 [YNR030W]. added after new annotation (PR #142)
- H+ + Dolichyl beta-D-glucosyl phosphate + G00007 ⇌ dolichyl phosphate + G10598 in the cytoplasm. dolichyl beta-D-glucosyl phosphate:D-Man-alpha-(1->2)-D-Man-alpha-(1->2)-D-Man-alpha-(1->3)-[D-Man-alpha-(1->2)-D-Man-alpha-(1->3)-[D-Man-alpha-(1->2)-D-Man-alpha-(1->6)]-D-Man-alpha-(1->6)]-D-Man-beta-(1->4)-D-GlcNAc-beta-(1->4)-D-GlcNAc-diphosphodolichol alpha-1,3-glucosyltransferase, encoded by ALG6 [YOR002W]. added after new annotation (PR #142) | model.S(602,3681) curated (PR #222)
- H+ + Dolichyl beta-D-glucosyl phosphate + G10598 ⇌ dolichyl phosphate + G10599 in the cytoplasm. dolichyl beta-D-glucosyl phosphate:D-Glc-alpha-(1->3)-D-Man-alpha-(1->2)-D-Man-alpha-(1->2)-D-Man-alpha-(1->3)-[D-Man-alpha-(1->2)-D-Man-alpha-(1->3)-[D-Man-alpha-(1->2)-D-Man-alpha-(1->6)]-D-Man-alpha-(1->6)]-D-Man-beta-(1->4)-D-GlcNAc-beta-(1->4)-D-GlcNAc-diphosphodolichol alpha-1,3-glucosyltransferase, encoded by ALG8 [YOR067C]. added after new annotation (PR #142) | model.S(602,3682) curated (PR #222)
- dolichyl phosphate + UDP-D-glucose ⇌ 2 H+ + UDP + Dolichyl beta-D-glucosyl phosphate in the cytoplasm. UDPglucose:dolichyl-phosphate beta-D-glucosyltransferase, encoded by ALG5 [YPL227C]. added after new annotation (PR #142) | MetaNetX ID curated (PR #220) | model.S(602,3689) curated (PR #222)
- H2O + G00171 ⇌ D-glucose + G00010 in the cytoplasm. Glucosidase 2 subunit alpha (EC 3.2.1.84) (Alpha-glucosidase II subunit alpha) (Glucosidase II subunit alpha) (Reversal of TOR2 lethality protein 2), encoded by ROT2 [YBR229C]. added after new annotation (PR #142)
- H2O + G00010 ⇌ D-glucose + G00011 in the cytoplasm. Glucosidase 2 subunit alpha (EC 3.2.1.84) (Alpha-glucosidase II subunit alpha) (Glucosidase II subunit alpha) (Reversal of TOR2 lethality protein 2), encoded by ROT2 [YBR229C]. added after new annotation (PR #142)
- GDP-alpha-D-mannose + G10694 ⇌ H+ + GDP + G01813 in the cytoplasm. Initiation-specific alpha-1,6-mannosyltransferase (EC 2.4.1.232) (Outer chain elongation protein 1), encoded by OCH1 [YGL038C]. added after new annotation (PR #142)